Pathway: Carbapenem biosynthesis - Cellulomonas sp. C5510
KEGG pathway celc00332
Organism: Cellulomonas sp. C5510 (Prokaryotes > Bacteria > Actinomycetota > Cellulomonas)
The steps and any description are KEGG's general ones. This genome's genes are matched to them by orthology.
Class: Metabolism > Biosynthesis of other secondary metabolites

[Reactions]
L-Glutamate => L-Glutamyl 5-phosphate. ATP + L-Glutamate <=> ADP + L-Glutamyl 5-phosphate (R00239, EC 2.7.2.11). Catalysed by glutamate 5-kinase: proB (K5O09_05785).
L-Glutamyl 5-phosphate => L-Glutamate 5-semialdehyde. L-Glutamate 5-semialdehyde + Orthophosphate + NADP+ <=> L-Glutamyl 5-phosphate + NADPH + H+ (R03313, EC 1.2.1.41). Catalysed by glutamate-5-semialdehyde dehydrogenase: K5O09_05790.
